# Alanine, aspartate and glutamate metabolism - Bacillus velezensis AS43.3
KEGG pathway bamp00250
Organism: Bacillus velezensis AS43.3 (Prokaryotes > Bacteria > Bacilli > Bacillus)
Derived from the reference map by orthology, which does not show that the pathway is active here.
Class: Metabolism > Amino acid metabolism

GABA (gamma-Aminobutyrate) shunt (module M00027, partly present)
1) L-Glutamate => 4-Aminobutanoate. Reaction R00261. No gene is listed for this step.
2) 4-Aminobutanoate <=> Succinate semialdehyde. 4-Aminobutanoate + 2-Oxoglutarate <=> Succinate semialdehyde + L-Glutamate (R01648, EC 2.6.1.19). Catalysed by 4-aminobutyrate aminotransferase / (S)-3-amino-2-methylpropionate transaminase / 5-aminovalerate transaminase: B938_01840.
3) Succinate semialdehyde => Succinate. Succinate semialdehyde + NAD+ + H2O <=> Succinate + NADH + H+ (R00713, EC 1.2.1.16). Catalysed by succinate-semialdehyde dehydrogenase / glutarate-semialdehyde dehydrogenase: B938_01845. Alternatively: Succinate semialdehyde + NADP+ + H2O <=> Succinate + NADPH + H+ (R00714, EC 1.2.1.16, 1.2.1.79). Catalysed by succinate-semialdehyde dehydrogenase / glutarate-semialdehyde dehydrogenase: B938_01845.

Further reactions
- L-Glutamate <=> Ammonia + 2-Oxoglutarate. L-Glutamate + NAD+ + H2O <=> 2-Oxoglutarate + Ammonia + NADH + H+ (R00243, EC 1.4.1.2). Catalysed by glutamate dehydrogenase: B938_10910, B938_17955.
- L-Glutamate <=> Ammonia + 2-Oxoglutarate. L-Glutamate + NADP+ + H2O <=> 2-Oxoglutarate + Ammonia + NADPH + H+ (R00248, EC 1.4.1.13). Catalysed by glutamate synthase (NADPH) large chain: B938_09645; glutamate synthase (NADPH) small chain: gltD (B938_09640).
- L-Glutamine + 2-Oxoglutarate => L-Glutamate. 2 L-Glutamate + NADP+ <=> L-Glutamine + 2-Oxoglutarate + NADPH + H+ (R00114, EC 1.4.1.13). Catalysed by glutamate synthase (NADPH) large chain: B938_09645; glutamate synthase (NADPH) small chain: gltD.
- L-Glutamate => L-Glutamine. ATP + L-Glutamate + Ammonia <=> ADP + Orthophosphate + L-Glutamine (R00253, EC 6.3.1.2). Catalysed by glutamine synthetase: B938_08960.
- L-Glutamine => Ammonia + L-Glutamate. L-Glutamine + H2O <=> L-Glutamate + Ammonia (R00256, EC 3.5.1.2, 6.3.5.5). Catalysed by glutaminase: B938_01150, B938_07630; carbamoyl-phosphate synthase large subunit: carB (B938_05450), carB (B938_07965); carbamoyl-phosphate synthase small subunit: B938_05445, B938_07960; phosphoribosylformylglycinamidine synthase subunit PurQ / glutaminase: B938_03185.
- L-Glutamine => Carbamoyl phosphate. 2 ATP + L-Glutamine + HCO3- + H2O <=> 2 ADP + Orthophosphate + L-Glutamate + Carbamoyl phosphate (R00575, EC 6.3.5.5). Catalysed by carbamoyl-phosphate synthase large subunit: carB; carbamoyl-phosphate synthase small subunit: B938_05445, B938_07960.
- 2-Oxoglutaramate => 2-Oxoglutarate. 2-Oxoglutaramate + H2O <=> 2-Oxoglutarate + Ammonia (R00269, EC 3.5.1.3). Catalysed by omega-amidase: B938_06945.
- L-Glutamine => D-Glucosamine 6-phosphate. L-Glutamine + D-Fructose 6-phosphate <=> L-Glutamate + D-Glucosamine 6-phosphate (R00768, EC 2.6.1.16). Catalysed by glutamine---fructose-6-phosphate transaminase (isomerizing): B938_00940.
- L-Glutamine => 5-Phosphoribosylamine. 5-Phosphoribosylamine + Diphosphate + L-Glutamate <=> L-Glutamine + 5-Phospho-alpha-D-ribose 1-diphosphate + H2O (R01072, EC 2.4.2.14). Catalysed by amidophosphoribosyltransferase: B938_03195.
- (S)-1-Pyrroline-5-carboxylate <=> L-Glutamate. (S)-1-Pyrroline-5-carboxylate + NAD+ + 2 H2O <=> L-Glutamate + NADH + H+ (R00707, EC 1.2.1.88). Catalysed by 1-pyrroline-5-carboxylate dehydrogenase: B938_01480, B938_17950.
- (S)-1-Pyrroline-5-carboxylate <=> L-Glutamate. (S)-1-Pyrroline-5-carboxylate + NADP+ + 2 H2O <=> L-Glutamate + NADPH + H+ (R00708, EC 1.2.1.88). Catalysed by 1-pyrroline-5-carboxylate dehydrogenase: B938_01480, B938_17950.
- Pyruvate => L-Alanine. L-Alanine + NAD+ + H2O <=> Pyruvate + Ammonia + NADH + H+ (R00396, EC 1.4.1.1). Catalysed by alanine dehydrogenase: B938_14830.
- 2-Oxosuccinamate => Oxaloacetate. 2-Oxosuccinamate + H2O <=> Oxaloacetate + Ammonia (R00348, EC 3.5.1.3). Catalysed by omega-amidase: B938_06945.
- L-Aspartate <=> Oxaloacetate. L-Aspartate + 2-Oxoglutarate <=> Oxaloacetate + L-Glutamate (R00355, EC 2.6.1.1). Catalysed by aspartate aminotransferase: B938_10605; aspartate aminotransferase: B938_04690.
- L-Aspartate => Oxaloacetate. L-Aspartate + H2O + Oxygen <=> Oxaloacetate + Ammonia + Hydrogen peroxide (R00357, EC 1.4.3.16). Catalysed by L-aspartate oxidase: B938_12880.
- L-Asparagine => L-Aspartate. L-Asparagine + H2O <=> L-Aspartate + Ammonia (R00485, EC 3.5.1.1). Catalysed by L-asparaginase: B938_01250, B938_11220.
- L-Aspartate => Fumarate. L-Aspartate <=> Fumarate + Ammonia (R00490, EC 4.3.1.1). Catalysed by aspartate ammonia-lyase: B938_11215.
- L-Aspartate <=> L-Asparagine. ATP + L-Aspartate + L-Glutamine + H2O <=> AMP + Diphosphate + L-Asparagine + L-Glutamate (R00578, EC 6.3.5.4). Catalysed by asparagine synthase (glutamine-hydrolysing): B938_05300, B938_14215.
- L-Aspartate => N6-(1,2-Dicarboxyethyl)-AMP. GTP + IMP + L-Aspartate <=> GDP + Orthophosphate + N6-(1,2-Dicarboxyethyl)-AMP (R01135, EC 6.3.4.4). Catalysed by adenylosuccinate synthase: B938_19185.
- N6-(1,2-Dicarboxyethyl)-AMP => Fumarate. N6-(1,2-Dicarboxyethyl)-AMP <=> Fumarate + AMP (R01083, EC 4.3.2.2). Catalysed by adenylosuccinate lyase: B938_03170.
- L-Aspartate => N-Carbamoyl-L-aspartate. Carbamoyl phosphate + L-Aspartate <=> Orthophosphate + N-Carbamoyl-L-aspartate (R01397, EC 2.1.3.2). Catalysed by aspartate carbamoyltransferase catalytic subunit: pyrB (B938_07950).
- L-Aspartate => N-(L-Arginino)succinate. ATP + L-Citrulline + L-Aspartate <=> AMP + Diphosphate + N-(L-Arginino)succinate (R01954, EC 6.3.4.5). Catalysed by argininosuccinate synthase: B938_13655.
- N-(L-Arginino)succinate => Fumarate. N-(L-Arginino)succinate <=> Fumarate + L-Arginine (R01086, EC 4.3.2.1). Catalysed by argininosuccinate lyase: B938_13650.
